One subsystem of KBase model GCF_000287355.1, a genome-scale metabolic model of secondary endosymbiont of Heteropsylla cubana: 29 reactions and 11 genes.
The model file names no subsystems; reactions are grouped by the subsystem or pathway that their identifiers have in BiGG, VMH, KEGG or MetaCyc, so a group may be only a fragment of its pathway.

1. inosine:phosphate alpha-D-ribosyltransferase, EC 2.4.2.1, 2.4.2.15
   Phosphate + Inosine ⇌ HYXN + Ribose 1-phosphate  (cytosol)
   Genes: A35E_RS00690

2. Deoxyinosine:orthophosphate ribosyltransferase, EC 2.4.2.1, 2.4.2.4
   Phosphate + Deoxyinosine ⇌ HYXN + deoxyribose-1-phosphate  (cytosol)
   Genes: A35E_RS00690

3. Deoxyadenosine:orthophosphate ribosyltransferase, EC 2.4.2.1
   Phosphate + Deoxyadenosine ⇌ Adenine + deoxyribose-1-phosphate  (cytosol)
   Genes: A35E_RS00690

4. Adenosine:phosphate alpha-D-ribosyltransferase, EC 2.4.2.1
   Phosphate + Adenosine ⇌ Adenine + Ribose 1-phosphate  (cytosol)
   Genes: A35E_RS00690

5. guanosine:phosphate alpha-D-ribosyltransferase, EC 2.4.2.1, 2.4.2.15
   Phosphate + Guanosine ⇌ Guanine + Ribose 1-phosphate  (cytosol)
   Genes: A35E_RS00690

6. GMP:diphosphate 5-phospho-alpha-D-ribosyltransferase, EC 2.4.2.22, 2.4.2.7, 2.4.2.8
   PRPP + Guanine → PPi + H+ + GMP  (cytosol)
   Genes: A35E_RS01900

7. inosine-5'-phosphate:NADP+ oxidoreductase (aminating), EC 1.6.6.8, 1.7.1.7
   NADPH + 2 H+ + GMP → NADP + NH3 + IMP  (cytosol)
   Genes: A35E_RS00150

8. IMP:L-aspartate ligase (GDP-forming), EC 6.3.4.4
   GTP + L-Aspartate + IMP → Phosphate + GDP + 2 H+ + Adenylosuccinate  (cytosol)
   Genes: A35E_RS01085

9. N6-(1,2-dicarboxyethyl)AMP AMP-lyase (fumarate-forming), EC 4.3.2.2
   Adenylosuccinate ⇌ AMP + Fumarate  (cytosol)
   Genes: A35E_RS02130

10. 1-(5'-Phosphoribosyl)-5-amino-4-(N-succinocarboxamide)-imidazole AMP-lyase, EC 4.3.2.2
   SAICAR ⇌ H+ + Fumarate + AICAR  (cytosol)
   Genes: A35E_RS02130

11. ATP:GMP phosphotransferase, EC 2.7.4.8
   ATP + H+ + GMP ⇌ ADP + GDP  (cytosol)
   Genes: A35E_RS02870

12. Deoxyguanosine:orthophosphate ribosyltransferase, EC 2.4.2.1, 2.4.2.4
   Phosphate + Deoxyguanosine ⇌ Guanine + deoxyribose-1-phosphate  (cytosol)
   Genes: A35E_RS00690

13. Xanthosine:orthophosphate ribosyltransferase, EC 2.4.2.-, 2.4.2.1
   Phosphate + Xanthosine ⇌ XAN + Ribose 1-phosphate  (cytosol)
   Genes: A35E_RS00690

14. XMP:pyrophosphate phosphoribosyltransferase, EC 2.4.2.22, 2.4.2.8
   PRPP + XAN → PPi + H+ + XMP  (cytosol)
   Genes: A35E_RS01900

15. Xanthosine-5'-phosphate:L-glutamine amido-ligase (AMP-forming), EC 6.3.5.2
   H2O + ATP + L-Glutamine + XMP → PPi + AMP + L-Glutamate + 3 H+ + GMP  (cytosol)
   Genes: A35E_RS00870

16. ATP:AMP phosphotransferase, EC 2.7.4.3
   ATP + AMP + H+ ⇌ 2 ADP  (cytosol)
   Genes: A35E_RS00865

17. rxn04457
   5-Hydroxy-2-oxo-4-ureido-2,5-dihydro-1H-imidazole-5-carboxylate → CO2 + (R)-Allantoin  (cytosol)

18. P1,P4-bis(5'-adenosyl)-tetraphosphate nucleotidebisphosphohydrolase, EC 3.6.1.41
   H2O + AppppA → 2 ADP  (cytosol)
   Genes: A35E_RS00560

19. ATP:(d)GMP phosphotransferase, EC 2.7.4.12, 2.7.4.8
   ATP + H+ + dGMP ⇌ ADP + dGDP  (cytosol)
   Genes: A35E_RS02870

20. 2'-Deoxyadenosine 5'-diphosphate:oxidized-thioredoxin 2'-oxidoreductase, EC 1.17.4.1
   ADP + trdrd → H2O + dADP + trdox  (cytosol)
   Genes: A35E_RS02585 or A35E_RS02590

21. ATP:dAMP phosphotransferase, EC 2.7.4.11, 2.7.4.3
   ATP + H+ + dAMP ⇌ ADP + dADP  (cytosol)
   Genes: A35E_RS00865

22. 2'-Deoxyguanosine 5'-diphosphate:oxidized-thioredoxin 2'-oxidoreductase, EC 1.17.4.1
   GDP + trdrd → H2O + dGDP + trdox  (cytosol)
   Genes: A35E_RS02585 or A35E_RS02590

23. (S)-ureidoglycolate amidohydrolase (decarboxylating), EC 3.5.1.116, 3.5.3.19
   CO2 + 2 NH3 + Glyoxalate → H2O + 2 H+ + Ureidoglycolate  (cytosol)

24. Ribose-5-phosphate:ammonia ligase (ADP-forming), EC 6.3.4.7
   ATP + NH3 + ribose-5-phosphate → ADP + Phosphate + H+ + 5-Phosphoribosylamine  (cytosol)

25. 5-Phospho-D-ribosylamine:glycine ligase (ADP-forming), EC 6.3.4.13
   ATP + Glycine + 5-Phosphoribosylamine → ADP + Phosphate + H+ + GAR  (cytosol)

26. 10-Formyltetrahydrofolate:5'-phosphoribosylglycinamide formyltransferase, EC 2.1.2.2
   10-Formyltetrahydrofolate + GAR → H+ + Tetrahydrofolate + N-Formyl-GAR  (cytosol)

27. 5'-Phosphoribosylformylglycinamide:L-glutamine amido-ligase (ADP-forming), EC 6.3.5.3
   H2O + ATP + L-Glutamine + N-Formyl-GAR → ADP + Phosphate + L-Glutamate + H+ + 5'-Phosphoribosylformylglycinamidine  (cytosol)

28. 2-(Formamido)-N1-(5-phosphoribosyl)acetamidine cyclo-ligase (ADP-forming), EC 6.3.3.1
   ATP + 5'-Phosphoribosylformylglycinamidine → ADP + Phosphate + H+ + AIR  (cytosol)

29. xanthine:NAD+ oxidoreductase, EC 1.1.1.204, 1.17.1.4
   NADH + H+ + Urate → H2O + NAD + XAN  (cytosol)

Genes: A35E_RS00690, A35E_RS02130, A35E_RS00150, A35E_RS00865, A35E_RS00870, A35E_RS01085, A35E_RS00560, A35E_RS02870, A35E_RS01900, A35E_RS02585, A35E_RS02590

Subsystem: Purine metabolism